output_orthofinder_from_ec042 (PaulineGHG/aucomana): pyrimidine deoxyribonucleotides biosynthesis from CTP
Organism: an organism or community that the file does not name
3 reactions and 6 genes.

1. ribonucleoside-diphosphate reductase 1 (CDPREDUCT-RXN)
   CDP + a reduced thioredoxin → dCDP + an oxidized thioredoxin + H2O  (cytosol)
   Genes: (c2777) or (c3229) or (c2776) or (c3228)

2. thymidylate synthase (THYMIDYLATESYN-RXN)
   a 5,10-methylenetetrahydrofolate + dUMP → dTMP + a 7,8-dihydrofolate  (cytosol)
   Genes: c3422

3. Thymidylate kinase (DTMPKI-RXN)
   ATP + dTMP → ADP + dTDP  (cytosol)
   Genes: c1370

Genes: c2777, c3229, c2776, c3228, c1370, c3422